2025-01-21-gap-filled-all-independent (C-CoMP-STC/GEM-mit1002): Ascorbate and aldarate metabolism
Organism: an organism or community that the file does not name
5 reactions.
The model file names no subsystems; reactions are grouped by the subsystem or pathway that their identifiers have in BiGG, VMH, KEGG or MetaCyc, so a group may be only a fragment of its pathway.

1. myo-Inositol:oxygen oxidoreductase (rxn00880_c0), EC 1.13.99.1
   O2 + L-Inositol → H2O + H+ + Glucuronate  (cytosol)
   Rhea 23697, 23699; KEGG R01184; MetaNetX MNXR100839, MNXR141862

2. D-Glucuronolactone lactonohydrolase (rxn01081_c0), EC 3.1.1.19
   H+ + Glucuronate → Glucurone + H2O  (cytosol)
   Rhea 30770; KEGG R01483; MetaNetX MNXR107019, MNXR141887

3. D-Glucuronolactone:NAD+ oxidoreductase (rxn02122_c0), EC 1.2.1.3
   2 H2O + NAD + Glucurone → D-Glucarate + NADH + 3 H+  (cytosol)
   Rhea 30886; KEGG R02957; MetaNetX MNXR95753

4. D-Glucarate hydro-lyase (rxn01989_c0), EC 4.2.1.40
   D-Glucarate → H2O + 5-Dehydro-4-deoxy-D-glucarate  (cytosol)
   Rhea 14576, 14574; KEGG R02752; MetaNetX MNXR100220

5. 5-Dehydro-4-deoxy-D-glucarate hydro-lyase (decarboxylating) (rxn01634_c0), EC 4.2.1.41
   5-Dehydro-4-deoxy-D-glucarate + H+ → 2,5-Dioxopentanoate + H2O + CO2  (cytosol)
   Rhea 24609, 24611; KEGG R02279; MetaNetX MNXR107425